One subsystem of metaCycRxns (SysBioChalmers/RAVEN), a genome-scale metabolic model of an organism or community that the file does not name: 5 reactions.

1. 2-Amino-3-carboxymuconate semialdehyde carboxy-lyase, EC 4.1.1.45
   2-Amino-3-carboxymuconate semialdehyde + H+ → 2-Aminomuconate semialdehyde + CO2

2. 2-Aminomuconate semialdehyde:NAD+ 6-oxidoreductase, EC 1.2.1.32
   2-Aminomuconate semialdehyde + NAD + H2O → o-Aminomuconate + NADH + H+

3. 2-aminomuconate aminohydrolase, EC 3.5.99.5
   o-Aminomuconate + H2O → NH3 + (3E)-2-oxohex-3-enedioate

4. rxn01421
   (3E)-2-oxohex-3-enedioate + NADH + H+ → 2-Oxoadipate + NAD

5. 2-Oxoadipate:lipoamde 2-oxidoreductase(decarboxylating and
   2-Oxoadipate + CoA + NAD → CO2 + Glutaryl-CoA + NADH

Subsystem: 2-amino-3-carboxymuconate semialdehyde degradation to glutaryl-CoA